AGORA2 Klebsiella pneumoniae subsp pneumoniae KPNIH21: Sulfur metabolism
Organism: Klebsiella pneumoniae subsp pneumoniae KPNIH21
12 reactions and 26 genes.
Reactions are grouped by the subsystem they have in other AGORA2 strains.

1. S-Alkyl-L-cysteine S-oxide alkyl-sulfenate-lyase (ACOASL)
   S-Alkyl-L-cysteine S-oxide ⇌ 2-aminoacrylic acid + Alkyl sulfenate  (cytoplasm)
   Genes: WP_002882943.1 or WP_004150915.1 or WP_004149836.1 or KPNIH21_RS06370

2. thiol-containing-reductant:hydroperoxide oxidoreductase (H2O2OR)
   2 Aryl thiol + Hydroperoxide ⇌ H2O + alcohol + Oxidized thiol-containing reductant (R-S-S-R)  (cytoplasm)
   Genes: WP_002913805.1 or WP_002890386.1 or WP_002906030.1

3. 2-mercaptoethanesulfonate,acetoacetate:NADP+ oxidoreductase (MESAAOR)
   Acetoacetate + Coenzyme M + NADP+ ⇌ CO2 + NADPH + 2-(2-Oxopropylthio)ethanesulfonate  (cytoplasm)
   Genes: WP_002898019.1

4. S-Methyl-3-phospho-1-thio-D-glycerate phosphohydrolase (MPTGPH)
   H2O + S-Methyl-3-phospho-1-thio-D-glycerate ⇌ H+ + S-Methyl-1-thio-D-glycerate + phosphate  (cytoplasm)
   Genes: KPNIH21_RS22095 or WP_002920257.1

5. Sulfate adenyltransferase (SADT2), EC 2.7.7.4
   ATP + GTP + H2O + sulfate → 5-adenylyl sulfate(2-) + GDP + phosphate + Diphosphate  (cytoplasm)
   Genes: (WP_002915160.1 or KPNIH21_RS09465) and KPNIH21_RS09470

6. Taurine dioxygenase (TAUDO), EC 1.14.11.17
   2-Oxoglutarate + O2 + Taurine → Aminoacetaldehyde + CO2 + H+ + Sulfite + Succinate  (cytoplasm)
   Genes: KPNIH21_RS12655

7. sulfite reductase (NADPH2) (SULR), EC 1.8.2.2
   3 H2O + Hydrogen sulfide + 3 NADP+ ⇌ 5 H+ + 3 NADPH + Sulfite  (cytoplasm)
   Genes: KPNIH21_RS09445 and KPNIH21_RS09440

8. Thiosulfate Sulfurtransferase (THSFST), EC 2.8.1.1
   hydrogen cyanide + thiosulfate(2-) ⇌ H+ + Sulfite + thiocyanate  (cytoplasm)
   Genes: KPNIH21_RS22270

9. Thiosulfate thiol sulfurtransferase (TSULST)
   2 Reduced glutathione + thiosulfate(2-) ⇌ Oxidized glutathione + Hydrogen sulfide + Sulfite  (cytoplasm)
   Genes: WP_002908867.1

10. FMN-dependent monooxygenase taurine (TFMO2)
   Reduced FMN + O2 + Taurine → Aminoacetaldehyde + FMN + H2O + H+ + Sulfite  (cytoplasm)
   Genes: KPNIH21_RS15460 or WP_002915347.1 or KPNIH21_RS09290 or WP_004151832.1 or WP_002898293.1 or KPNIH21_RS05865

11. AMP,sulfite:thioredoxin-disulfide oxidoreductase(adenosine-5-phosphosulfate-forming) (PAAMOR), EC 1.8.4.10
   H2O + Phosphoadenosine phosphosulfate + Reduced thioredoxin → AMP + 2 H+ + phosphate + Sulfite + Oxidized thioredoxin  (cytoplasm)
   Genes: unknown gene and KPNIH21_RS09450

12. Thioredoxin reductase (EC 1.8.1.9) (TRDRr)
   H+ + NADPH + Oxidized thioredoxin ⇌ NADP+ + Reduced thioredoxin  (cytoplasm)
   Genes: KPNIH21_RS12085